One subsystem of Lactobacillus acidophilus strain P2 (Tjmoutinho/Lactobacillus), a genome-scale metabolic model of Lactobacillus acidophilus: 15 reactions and 1 gene.
The model file names no subsystems; reactions are grouped by the subsystem or pathway that their identifiers have in BiGG, VMH, KEGG or MetaCyc, so a group may be only a fragment of its pathway.

1. L-Glutamate:tRNA(Glu) ligase (AMP-forming), EC 6.1.1.17, 6.1.1.24
   ATP + L-Glutamate + tRNA-Glu → PPi + AMP + H+ + L-Glutamyl-tRNA-Glu  (cytosol)
   Genes: 1579__SBML_DOTUSBML_DOT__peg_._1062

2. Nicotinate-nucleotide:dimethylbenzimidazole phospho-D-ribosyltransferase, EC 2.4.2.21
   Nicotinate ribonucleotide + Dimethylbenzimidazole → H+ + Niacin + alpha-Ribazole 5'-phosphate  (cytosol)

3. alpha-ribazole 5-phosphate phosphatase, EC 3.1.3.73
   H2O + alpha-Ribazole 5'-phosphate → Phosphate + alpha-Ribazole  (cytosol)

4. Adenosylcobalamin 5'-phosphate synthase, EC 2.7.8.26
   alpha-Ribazole + Adenosylcobinamide-GDP → H+ + GMP + Calomide  (cytosol)

5. ATP:cobinamide Cobeta-adenosyltransferase, EC 2.5.1.17
   ATP + H+ + Cobinamide → Triphosphate + Adenosyl cobinamide  (cytosol)

6. Adenosyl cobinamide kinase, EC 2.7.1.156
   ATP + Adenosyl cobinamide → ADP + H+ + Adenosyl cobinamide phosphate  (cytosol)

7. Adenosyl cobinamide phosphate guanyltransferase, EC 2.7.7.62
   GTP + Adenosyl cobinamide phosphate → PPi + H+ + Adenosylcobinamide-GDP  (cytosol)

8. Fe(II):oxygen oxidoreductase, EC 1.16.3.1
   2 H2O + 4 fe3 → O2 + 4 H+ + 4 Fe2+  (cytosol)

9. S-Adenosyl-L-methionine:uroporphyrin-III C-methyltransferase, EC 4.99.1.4
   Sirohydrochlorin + Fe2+ → 2 H+ + Siroheme  (cytosol)

10. protoheme ferro-lyase (protoporphyrin-forming), EC 4.99.1.1
   Heme + 2 H+ → Protoporphyrin + Fe2+  (cytosol)

11. Protoporphyrinogen-IX:oxygen oxidoreductase, EC 1.3.3.4
   6 H2O + 2 Protoporphyrin → 3 O2 + 2 ProtoporphyrinogenIX  (cytosol)

12. Coproporphyrinogen:oxygen oxidoreductase(decarboxylating), EC 1.3.3.3
   2 H2O + 2 CO2 + ProtoporphyrinogenIX → O2 + 2 H+ + CoproporphyrinogenIII  (cytosol)

13. Uroporphyrinogen-III carboxy-lyase, EC 4.1.1.37
   4 CO2 + CoproporphyrinogenIII → 4 H+ + UroporphyrinogenIII  (cytosol)

14. S-Adenosyl-L-methionine:uroporphyrin-III C-methyltransferase, EC 2.1.1.107
   2 S-Adenosyl-L-methionine + UroporphyrinogenIII → 2 S-Adenosyl-homocysteine + H+ + Precorrin 2  (cytosol)

15. S-Adenosyl-L-methionine:uroporphyrin-III C-methyltransferase, EC 1.3.1.76
   NAD + Precorrin 2 → NADH + 2 H+ + Sirohydrochlorin  (cytosol)

Subsystem: Porphyrin and chlorophyll metabolism